agita_genomic (mishakula-group/Dechloromonas_agitata_GSM): C5-Branched dibasic acid metabolism
Organism: an organism or community that the file does not name
6 reactions and 3 genes.
The model file names no subsystems; reactions are grouped by the subsystem or pathway that their identifiers have in BiGG, VMH, KEGG or MetaCyc, so a group may be only a fragment of its pathway.

- ATP0 [agitata_c] + CoA0 [agitata_c] + H+0 [agitata_c] + Itaconate0 [agitata_c] + 0.01 agitata_ITCOALm_agitata_c upper bound [fraction_reaction] ⇌ ADP0 [agitata_c] + Itaconyl-CoA0 [agitata_c] + Phosphate0 [agitata_c] + 0.01 agitata_ITCOALm_agitata_c lower bound [fraction_reaction]. Itaconate:CoA ligase (ADP-forming) (EC 6.2.1.5), encoded by agitata_NZ_KI912532_1_1792599_1793756 and agitata_NZ_KI912532_1_1793771_1794661.
- CoA0 [agitata_c] + GTP0 [agitata_c] + H+0 [agitata_c] + Itaconate0 [agitata_c] + 0.01 agitata_ITCOAL1m_agitata_c upper bound [fraction_reaction] ⇌ GDP0 [agitata_c] + Itaconyl-CoA0 [agitata_c] + Phosphate0 [agitata_c] + 0.01 agitata_ITCOAL1m_agitata_c lower bound [fraction_reaction]. Itaconate:CoA ligase (GDP-forming) (EC 6.2.1.4), encoded by agitata_NZ_KI912532_1_1792599_1793756 and agitata_NZ_KI912532_1_1793771_1794661.
- H+0 [agitata_c] + Itaconate0 [agitata_c] + Succinyl-CoA0 [agitata_c] + 0.01 agitata_rxn01734_agitata_c0_agitata_c upper bound [fraction_reaction] ⇌ Itaconyl-CoA0 [agitata_c] + Succinate0 [agitata_c] + 0.01 agitata_rxn01734_agitata_c0_agitata_c lower bound [fraction_reaction]. Succinyl-CoA:citramalate CoA-transferase (EC 2.8.3.22, 2.8.3.20), encoded by agitata_NZ_KI912532_1_3487556_3486393.
- L-Citramalyl-CoA0 [agitata_c] + 0.01 agitata_rxn01805_agitata_c0_agitata_c upper bound [fraction_reaction] ⇌ H2O0 [agitata_c] + Itaconyl-CoA0 [agitata_c] + 0.01 agitata_rxn01805_agitata_c0_agitata_c lower bound [fraction_reaction]. (3S)-citramalyl-CoA hydro-lyase (itaconyl-CoA-forming) (EC 4.2.1.56), no gene assigned.
- S-Citramalate0 [agitata_c] + H+0 [agitata_c] + Succinyl-CoA0 [agitata_c] + 0.01 agitata_rxn02258_agitata_c0_agitata_c upper bound [fraction_reaction] ⇌ L-Citramalyl-CoA0 [agitata_c] + Succinate0 [agitata_c] + 0.01 agitata_rxn02258_agitata_c0_agitata_c lower bound [fraction_reaction]. Succinyl-CoA:citramalate CoA-transferase (EC 2.8.3.22, 2.8.3.20), encoded by agitata_NZ_KI912532_1_3487556_3486393.
- S-Citramalate0 → Acetate0 + Pyruvate0 in the agitata_c. (2S)-2-hydroxy-2-methylbutanedioate pyruvate-lyase (acetate-forming), no gene assigned. Closed in the default model.

Genes: agitata_NZ_KI912532_1_1792599_1793756, agitata_NZ_KI912532_1_1793771_1794661, agitata_NZ_KI912532_1_3487556_3486393